AGORA2 Streptococcus pneumoniae 4075 00: NAD metabolism
Organism: Streptococcus pneumoniae 4075 00
11 reactions and 9 genes.

1. NAD Kinase (NADK), EC 2.7.1.23
   ATP + NAD+ => ADP + H+ + NADP+  (cytosol)
   Genes: CN28_RS07065

2. NAD kinase (dTTP) (NADK2), EC 2.7.1.23
   dTTP + NAD+ => dTDP + H+ + NADP+  (cytosol)
   Genes: CN28_RS07065

3. Nicotinate-Nucleotide Diphosphorylase (Carboxylating) (NNDPR), EC 2.4.2.19
   2 H+ + 5-Phospho-alpha-D-ribose 1-diphosphate + quinolinate(2-) => CO2 + Nicotinate D-ribonucleotide + Diphosphate  (cytosol)
   Genes: 760873.3.1911.peg

4. Nicotinate-Nucleotide Adenylyltransferase (NNATr), EC 2.7.7.1, 2.7.7.18
   ATP + H+ + Nicotinate D-ribonucleotide => Deamino-NAD+ + Diphosphate  (cytosol)
   Genes: 760873.3.1634_4.peg

5. NAD synthase (nh3) (NADS1), EC 6.3.1.5, 6.3.5.1
   ATP + Deamino-NAD+ + Ammonium => AMP + H+ + NAD+ + Diphosphate  (cytosol)
   Genes: 760873.3.1064.peg

6. Nicotinate-nucleotide dimethylbenzimidazole phosphoribosyltransferase (NNDMBRT), EC 2.4.2.21
   5,6-Dimethylbenzimidazole + Nicotinate D-ribonucleotide => N1-(5-Phospho-alpha-D-ribosyl)-5,6-dimethylbenzimidazole + H+ + Nicotinate  (cytosol)

7. NAPRTase (NAPRT), EC 2.4.2.11
   H+ + Nicotinate + 5-Phospho-alpha-D-ribose 1-diphosphate => Nicotinate D-ribonucleotide + Diphosphate  (cytosol)
   Genes: CN28_RS08240

8. nucleotide phosphatase (NP1_r), EC 2.4.2.1
   H+ + Nicotinate + alpha-D-Ribose 1-phosphate <=> Nicotinate D-ribonucleoside + phosphate  (cytosol)
   Genes: CN28_RS05805 or CN28_RS05785

9. NADH peroxidase (NPR)
   Hydrogen peroxide + H+ + NADH => 2 H2O + NAD+  (cytosol)
   Genes: CN28_RS08445

10. Purine-Nucleoside Phosphorylase (PNP), EC 2.4.2.-, 2.4.2.1
   phosphate + N-Ribosylnicotinamide <=> H+ + Nicotinamide + alpha-D-Ribose 1-phosphate  (cytosol)
   Genes: (CN28_RS05805 or CN28_RS05785) or CN28_RS05785

11. nicotinamidase (NNAM), EC 3.5.1.19
   H2O + Nicotinamide => Nicotinate + Ammonium  (cytosol)
   Genes: CN28_RS10140

Genes: CN28_RS07065, 760873.3.1064.peg, CN28_RS08240, CN28_RS10140, 760873.3.1634_4.peg, 760873.3.1911.peg, CN28_RS05805, CN28_RS05785, CN28_RS08445